Microbial metabolism in diverse environments - Klebsiella pneumoniae subsp. pneumoniae HS11286 (part 2 of 3)
KEGG pathway kpm01120
Organism: Klebsiella pneumoniae subsp. pneumoniae HS11286 (Prokaryotes > Bacteria > Enterobacteria > Klebsiella)
The steps and any description are KEGG's general ones. This genome's genes are matched to them by orthology.

Formaldehyde assimilation, serine pathway (module M00346, partly present):
Step 8: (S)-Malate <=> L-Malyl-CoA. Reaction R01256. No gene is listed for this step.
Step 9: L-Malyl-CoA <=> Glyoxylate. Reaction R00473. No gene is listed for this step.
Step 10: Glyoxylate <=> Glycine. Reaction R00588. No gene is listed for this step.

Xylene degradation, xylene => methylbenzoate (module M00537, partly present):
Step 1: p-Xylene <=> 4-Methylbenzyl alcohol. Reaction R05288. No gene is listed for this step.
Step 2: 4-Methylbenzyl alcohol <=> p-Tolualdehyde. 4-Methylbenzyl alcohol + NAD+ <=> p-Tolualdehyde + NADH + H+ (R05282, EC 1.1.1.90). Catalysed by aryl-alcohol dehydrogenase: KPHS_29230.
Step 3: p-Tolualdehyde <=> Toluate. p-Tolualdehyde + NADP+ + H2O <=> Toluate + NADPH + H+ (R05289, EC 1.2.1.28). Catalysed by benzaldehyde dehydrogenase (NAD): KPHS_28930.
Step 4: New starting compound: o-Xylene <=> 2-Methylbenzyl alcohol. Reaction R05442. No gene is listed for this step.
Step 5: 2-Methylbenzyl alcohol <=> 2-Methylbenzaldehyde. 2-Methylbenzyl alcohol + NAD+ <=> 2-Methylbenzaldehyde + NADH + H+ (R05348, EC 1.1.1.90). Catalysed by aryl-alcohol dehydrogenase: KPHS_29230.
Step 6: 2-Methylbenzaldehyde <=> o-Toluate. 2-Methylbenzaldehyde + NADP+ + H2O <=> o-Toluate + NADPH + H+ (R05663, EC 1.2.1.28). Catalysed by benzaldehyde dehydrogenase (NAD): KPHS_28930.
Step 7: New starting compound: m-Xylene <=> 3-Methylbenzyl alcohol. Reaction R05443. No gene is listed for this step.
Step 8: 3-Methylbenzyl alcohol <=> 3-Methylbenzaldehyde. 3-Methylbenzyl alcohol + NAD+ <=> 3-Methylbenzaldehyde + NADH + H+ (R05347, EC 1.1.1.90). Catalysed by aryl-alcohol dehydrogenase: KPHS_29230.
Step 9: 3-Methylbenzaldehyde <=> m-Methylbenzoate. 3-Methylbenzaldehyde + NADP+ + H2O <=> m-Methylbenzoate + NADPH + H+ (R05664, EC 1.2.1.28). Catalysed by benzaldehyde dehydrogenase (NAD): KPHS_28930.

Methylcitrate cycle (module M00982, partly present):
Step 1: Oxaloacetate + Propanoyl-CoA <=> 2-Methylcitrate. Reaction R00931. No gene is listed for this step.
Step 2: 2-Methylcitrate <=> 2-Methyl-trans-aconitate. Reaction R11263. No gene is listed for this step.
Step 3: 2-Methyl-trans-aconitate <=> (Z)-But-2-ene-1,2,3-tricarboxylate. Reaction R11264. No gene is listed for this step.
Step 4: (Z)-But-2-ene-1,2,3-tricarboxylate <=> (2S,3R)-3-Hydroxybutane-1,2,3-tricarboxylate. (2S,3R)-3-Hydroxybutane-1,2,3-tricarboxylate <=> (Z)-But-2-ene-1,2,3-tricarboxylate + H2O (R04425, EC 4.2.1.99). Catalysed by aconitate hydratase 2 / 2-methylisocitrate dehydratase: KPHS_08450; aconitate hydratase A / 2-methylisocitrate dehydratase: KPHS_21790.
Step 5: (2S,3R)-3-Hydroxybutane-1,2,3-tricarboxylate <=> Succinate. (2S,3R)-3-Hydroxybutane-1,2,3-tricarboxylate <=> Pyruvate + Succinate (R00409, EC 4.1.3.30). Catalysed by isocitrate/methylisocitrate lyase: KPHS_02300.
Step 6: Succinate <=> Fumarate. Reaction R02164 (KPHS_15660, KPHS_15680, KPHS_15640, KPHS_15650, KPHS_04000, KPHS_03990, KPHS_03980, KPHS_03970), as in step 6 of module M00173.
Step 7: Fumarate <=> (S)-Malate. Reaction R01082 (KPHS_31150, KPHS_24200, KPHS_24530, KPHS_24210), as in step 5 of module M00173.
Step 8: (S)-Malate <=> Oxaloacetate. Reaction R00342 (KPHS_47750), as in step 2 of module M00168. Alternatively: (S)-Malate + Quinone <=> Oxaloacetate + Hydroquinone (R00361, EC 1.1.5.4). Catalysed by malate dehydrogenase (quinone): KPHS_24630, KPHS_36940.

Ectoine biosynthesis, aspartate => ectoine (module M00033, partly present):
Step 1: L-Aspartate <=> 4-Phospho-L-aspartate. ATP + L-Aspartate <=> ADP + 4-Phospho-L-aspartate (R00480, EC 2.7.2.4). Catalysed by aspartate kinase: KPHS_02460; bifunctional aspartokinase / homoserine dehydrogenase 1: KPHS_07120; bifunctional aspartokinase / homoserine dehydrogenase 2: KPHS_00870.
Step 2: 4-Phospho-L-aspartate <=> L-Aspartate 4-semialdehyde. L-Aspartate 4-semialdehyde + Orthophosphate + NADP+ <=> 4-Phospho-L-aspartate + NADPH + H+ (R02291, EC 1.2.1.11). Catalysed by aspartate-semialdehyde dehydrogenase: KPHS_27230, KPHS_49510.
Step 3: L-Aspartate 4-semialdehyde <=> L-2,4-Diaminobutanoate. L-Glutamate + L-Aspartate 4-semialdehyde <=> 2-Oxoglutarate + L-2,4-Diaminobutanoate (R06977, EC 2.6.1.76). Catalysed by diaminobutyrate-2-oxoglutarate transaminase: KPHS_27560.
Step 4: L-2,4-Diaminobutanoate <=> N(gamma)-Acetyldiaminobutyrate. Reaction R06978. No gene is listed for this step.
Step 5: N(gamma)-Acetyldiaminobutyrate <=> Ectoine. Reaction R06979. No gene is listed for this step.

Toluene degradation, toluene => benzoate (module M00538, partly present):
Step 1: Toluene <=> Benzyl alcohol. Reaction R02550. No gene is listed for this step.
Step 2: Benzyl alcohol <=> Benzaldehyde. Benzyl alcohol + NAD+ <=> Benzaldehyde + NADH + H+ (R01763, EC 1.1.1.90). Catalysed by aryl-alcohol dehydrogenase: KPHS_29230.
Step 3: Benzaldehyde <=> Benzoate. Benzaldehyde + NAD+ + H2O <=> Benzoate + NADH + H+ (R01419, EC 1.2.1.28). Catalysed by benzaldehyde dehydrogenase (NAD): KPHS_28930.

Further reactions:
Acetyl-CoA <=> Malonyl-CoA. ATP + Acetyl-CoA + HCO3- <=> ADP + Orthophosphate + Malonyl-CoA (R00742, EC 6.4.1.2). Catalysed by acetyl-CoA carboxylase, biotin carboxylase subunit: KPHS_47970; acetyl-CoA carboxylase carboxyl transferase subunit alpha: KPHS_09320; acetyl-CoA carboxylase carboxyl transferase subunit beta: KPHS_37750; acetyl-CoA carboxylase biotin carboxyl carrier protein: KPHS_47960.
3-Hydroxypropionyl-CoA <=> Propenoyl-CoA. 3-Hydroxypropionyl-CoA <=> Propenoyl-CoA + H2O (R03045, EC 4.2.1.17). Catalysed by enoyl-CoA hydratase: KPHS_23740; 3-hydroxyacyl-CoA dehydrogenase / enoyl-CoA hydratase / 3-hydroxybutyryl-CoA epimerase: KPHS_37920; 3-hydroxyacyl-CoA dehydrogenase / enoyl-CoA hydratase / 3-hydroxybutyryl-CoA epimerase / enoyl-CoA isomerase: KPHS_01860.
Propenoyl-CoA <=> Propanoyl-CoA. Propanoyl-CoA + NADP+ <=> Propenoyl-CoA + NADPH + H+ (R00919, EC 1.3.1.-). Catalysed by acrylyl-CoA reductase (NADPH): KPHS_35000.
2-Hydroxymuconate <=> gamma-Oxalocrotonate (R03966, EC 5.3.2.6). Catalysed by 4-oxalocrotonate tautomerase: KPHS_28650.
2-Hydroxy-5-methyl-cis,cis-muconate <=> 2-Oxo-5-methyl-cis-muconate (R05389, EC 5.3.2.6). Catalysed by 4-oxalocrotonate tautomerase: KPHS_28650.
Oxaloacetate + Acetyl-CoA <=> Citrate. Citrate + CoA <=> Acetyl-CoA + H2O + Oxaloacetate (R00351, EC 2.3.3.1). Catalysed by citrate synthase: KPHS_12970, KPHS_15630.
Isocitrate <=> Oxalosuccinate. Isocitrate + NADP+ <=> Oxalosuccinate + NADPH + H+ (R01899, EC 1.1.1.42). Catalysed by isocitrate dehydrogenase: KPHS_20210.
Oxalosuccinate <=> 2-Oxoglutarate. Oxalosuccinate <=> 2-Oxoglutarate + CO2 (R00268, EC 1.1.1.42). Catalysed by isocitrate dehydrogenase: KPHS_20210.
2-Oxoglutarate <=> L-Glutamate. L-Glutamate + NADP+ + H2O <=> 2-Oxoglutarate + Ammonia + NADPH + H+ (R00248, EC 1.4.1.13, 1.4.1.3, 1.4.1.4). Catalysed by glutamate dehydrogenase (NAD(P)+): KPHS_23930; glutamate dehydrogenase (NADP+): KPHS_21050; glutamate synthase (NADPH) large chain: KPHS_47640; glutamate synthase (NADPH) small chain: KPHS_47650.
L-Lysine <=> D-Lysine (R00460, EC 5.1.1.10). Catalysed by amino-acid racemase: KPHS_43190.
Delta1-Piperideine-2-carboxylate <=> L-Pipecolate. L-Pipecolate + NADP+ <=> Delta1-Piperideine-2-carboxylate + NADPH + H+ (R02203, EC 1.5.1.21). Catalysed by delta1-piperideine-2-carboxylate reductase: KPHS_06400.
2-Oxoadipate <=> (R)-2-Hydroxyglutarate. 2-Oxoadipate + Oxygen <=> (R)-2-Hydroxyglutarate + CO2 (R13011, EC 1.13.11.93). Catalysed by 2-oxoadipate dioxygenase/decarboxylase: KPHS_29250.
Acetate <=> Acetyl-CoA. ATP + Acetate + CoA <=> AMP + Diphosphate + Acetyl-CoA (R00235, EC 6.2.1.1). Catalysed by acetyl-CoA synthetase: KPHS_03180.
CO2 <=> Formate. CO2 + Hydrogen <=> Formate (R12754, EC 1.17.98.5). Catalysed by formate dehydrogenase (hydrogenase) / hydrogen-dependent carbon dioxide reductase: KPHS_03220, KPHS_03230, KPHS_30700.
10-Formyltetrahydrofolate <=> 5,10-Methenyltetrahydrofolate. 5,10-Methenyltetrahydrofolate + H2O <=> 10-Formyltetrahydrofolate + H+ (R01655, EC 3.5.4.9). Catalysed by methylenetetrahydrofolate dehydrogenase (NADP+) / methenyltetrahydrofolate cyclohydrolase: KPHS_12330.
5,10-Methenyltetrahydrofolate <=> 5,10-Methylenetetrahydrofolate. 5,10-Methylenetetrahydrofolate + NADP+ <=> 5,10-Methenyltetrahydrofolate + NADPH (R01220, EC 1.5.1.5). Catalysed by methylenetetrahydrofolate dehydrogenase (NADP+) / methenyltetrahydrofolate cyclohydrolase: KPHS_12330.
5,10-Methylenetetrahydrofolate <=> 5-Methyltetrahydrofolate. 5-Methyltetrahydrofolate + NAD+ <=> 5,10-Methylenetetrahydrofolate + NADH + H+ (R07168, EC 1.5.1.54). Catalysed by methylenetetrahydrofolate reductase (NADH): KPHS_00920.
(2R)-3-Sulfolactate <=> 3-Sulfopyruvate. (2R)-3-Sulfolactate + NAD+ <=> 3-Sulfopyruvate + NADH + H+ (R07136, EC 1.1.1.37). Catalysed by malate dehydrogenase: KPHS_47750.
D-Galactonate <=> 2-Dehydro-3-deoxy-D-galactonate. D-Galactonate <=> 2-Dehydro-3-deoxy-D-galactonate + H2O (R03033, EC 4.2.1.6). Catalysed by galactonate dehydratase: KPHS_52680.
3-Oxopropanoate <=> Acetyl-CoA. 3-Oxopropanoate + CoA + NAD+ <=> Acetyl-CoA + CO2 + NADH + H+ (R00705, EC 1.2.1.18, 1.2.1.27). Catalysed by malonate-semialdehyde dehydrogenase (acetylating) / methylmalonate-semialdehyde dehydrogenase: KPHS_05230.
3-Oxopropanoate <=> Acetyl-CoA. 3-Oxopropanoate + CoA + NADP+ <=> Acetyl-CoA + CO2 + NADPH + H+ (R00706, EC 1.2.1.18). Catalysed by malonate-semialdehyde dehydrogenase (acetylating) / methylmalonate-semialdehyde dehydrogenase: KPHS_05230.
D-Fructose 6-phosphate <=> D-Fructose 1,6-bisphosphate. ATP + D-Fructose 6-phosphate <=> ADP + D-Fructose 1,6-bisphosphate (R00756, EC 2.7.1.11). Catalysed by 6-phosphofructokinase 1: KPHS_00440, KPHS_00750; 6-phosphofructokinase 2: KPHS_31750.
6-Phospho-D-gluconate <=> 2-Dehydro-3-deoxy-6-phospho-D-gluconate. 6-Phospho-D-gluconate <=> 2-Dehydro-3-deoxy-6-phospho-D-gluconate + H2O (R02036, EC 4.2.1.12). Catalysed by phosphogluconate dehydratase: KPHS_33860.
Oxaloacetate <=> Phosphoenolpyruvate. ATP + Oxaloacetate <=> ADP + Phosphoenolpyruvate + CO2 (R00341, EC 4.1.1.49). Catalysed by phosphoenolpyruvate carboxykinase (ATP): KPHS_32890, KPHS_49250.
(S)-Malate <=> Pyruvate + CO2. (S)-Malate + NADP+ <=> Pyruvate + CO2 + NADPH + H+ (R00216, EC 1.1.1.40). Catalysed by malate dehydrogenase (oxaloacetate-decarboxylating)(NADP+): KPHS_38670.
3-(Methylthio)propanoate <=> 3-(Methylthio)propanoyl-CoA. ATP + 3-(Methylthio)propanoate + CoA <=> AMP + Diphosphate + 3-(Methylthio)propanoyl-CoA (R10820, EC 6.2.1.44). Catalysed by 3-(methylthio)propionyl---CoA ligase: KPHS_20040.
Nitrate <=> Nitrite. Nitrate + Hydroquinone <=> Nitrite + Quinone + H2O (R09497, EC 1.7.5.1). Catalysed by nitrate reductase / nitrite oxidoreductase, alpha subunit: KPHS_28500, KPHS_32090; nitrate reductase / nitrite oxidoreductase, beta subunit: KPHS_28520, KPHS_32080; nitrate reductase gamma subunit: KPHS_28540, KPHS_32060.
Acetaldehyde <=> Acetate. Acetaldehyde + NAD+ + H2O <=> Acetate + NADH + H+ (R00710, EC 1.2.1.3). Catalysed by aldehyde dehydrogenase (NAD+): KPHS_40620.
Ethylene glycol <=> Glycolaldehyde. Ethylene glycol + NAD+ <=> Glycolaldehyde + NADH + H+ (R01781, EC 1.1.1.77). Catalysed by lactaldehyde reductase: KPHS_42300.
Glycolaldehyde <=> Glycolate. Glycolaldehyde + NAD+ + H2O <=> Glycolate + NADH + H+ (R01333, EC 1.2.1.21). Catalysed by lactaldehyde dehydrogenase / glycolaldehyde dehydrogenase: KPHS_24050.
Glycolate <=> Glyoxylate. Glycolate + NADP+ <=> Glyoxylate + NADPH + H+ (R00465, EC 1.1.1.79). Catalysed by glyoxylate/hydroxypyruvate/2-ketogluconate reductase: KPHS_50740; glyoxylate/hydroxypyruvate reductase: KPHS_19320.
Succinate + 2-Hydroxy-2,4-pentadienoate <=> 2-Hydroxy-6-oxonona-2,4-diene-1,9-dioate. 2-Hydroxy-2,4-pentadienoate + Succinate <=> 2-Hydroxy-6-oxonona-2,4-diene-1,9-dioate + H2O (R02603, EC 3.7.1.14). Catalysed by 2-hydroxy-6-oxonona-2,4-dienedioate hydrolase: KPHS_31020.
(S)-Malate <=> Glyoxylate. (S)-Malate + CoA <=> Acetyl-CoA + H2O + Glyoxylate (R00472, EC 2.3.3.9). Catalysed by malate synthase: KPHS_02290.
Pyruvate <=> Phosphoenolpyruvate. ATP + Pyruvate <=> ADP + Phosphoenolpyruvate (R00200, EC 2.7.1.40). Catalysed by pyruvate kinase: KPHS_31180, KPHS_33900.
Phosphonoacetaldehyde <=> Acetaldehyde. Phosphonoacetaldehyde + H2O <=> Acetaldehyde + Orthophosphate (R00747, EC 3.11.1.1). Catalysed by phosphonoacetaldehyde hydrolase: KPHS_52350.
Pyruvate <=> Acetyl-CoA. Pyruvate + CoA + NAD+ <=> Acetyl-CoA + CO2 + NADH + H+ (R00209, EC 1.2.1.104). Catalysed by pyruvate dehydrogenase E1 component: KPHS_08380; dihydrolipoyl dehydrogenase: KPHS_08400, KPHS_09950; pyruvate dehydrogenase E2 component (dihydrolipoyllysine-residue acetyltransferase): KPHS_08390, KPHS_09960.
Pyruvate <=> Acetyl-CoA. Acetyl-CoA + Formate <=> CoA + Pyruvate (R00212, EC 2.3.1.54). Catalysed by formate C-acetyltransferase: KPHS_18110, KPHS_32990.
Pyruvate + Succinate semialdehyde <=> 2,4-Dihydroxyhept-2-enedioate. Succinate semialdehyde + Pyruvate <=> 2,4-Dihydroxyhept-2-enedioate (R01647, EC 4.1.2.52). Catalysed by 4-hydroxy-2-oxoheptanedioate aldolase: KPHS_06290.
Succinate semialdehyde <=> Succinate. Succinate semialdehyde + NAD+ + H2O <=> Succinate + NADH + H+ (R00713, EC 1.2.1.16, 1.2.1.24). Catalysed by succinate-semialdehyde dehydrogenase / glutarate-semialdehyde dehydrogenase: KPHS_06180, KPHS_09820, KPHS_18850; succinate-semialdehyde dehydrogenase: KPHS_25650.
Succinate semialdehyde <=> Succinate. Succinate semialdehyde + NADP+ + H2O <=> Succinate + NADPH + H+ (R00714, EC 1.2.1.16, 1.2.1.79). Catalysed by succinate-semialdehyde dehydrogenase / glutarate-semialdehyde dehydrogenase: KPHS_06180, KPHS_09820, KPHS_18850; succinate-semialdehyde dehydrogenase: KPHS_25650.
(S)-3-Hydroxybutanoyl-CoA <=> Acetoacetyl-CoA. (S)-3-Hydroxybutanoyl-CoA + NADP+ <=> Acetoacetyl-CoA + NADPH + H+ (R01976, EC 1.1.1.157). Catalysed by 3-hydroxybutyryl-CoA dehydrogenase: KPHS_23760, KPHS_30350.
4-Methylcatechol <=> 3-Methyl-cis,cis-hexadienedioate. 4-Methylcatechol + Oxygen <=> 3-Methyl-cis,cis-hexadienedioate (R05299, EC 1.13.11.1). Catalysed by catechol 1,2-dioxygenase: KPHS_28430.
3-Methyl-cis,cis-hexadienedioate <=> 3-Methylmuconolactone (R09229, EC 5.5.1.1). Catalysed by muconate cycloisomerase: KPHS_28450.
L-Glutamate <=> L-Glutamine. 2 L-Glutamate + NADP+ <=> L-Glutamine + 2-Oxoglutarate + NADPH + H+ (R00114, EC 1.4.1.13). Catalysed by glutamate synthase (NADPH) large chain: KPHS_47640; glutamate synthase (NADPH) small chain: KPHS_47650.
L-Glutamate <=> 2-Oxoglutarate. L-Glutamate + NAD+ + H2O <=> 2-Oxoglutarate + Ammonia + NADH + H+ (R00243, EC 1.4.1.3). Catalysed by glutamate dehydrogenase (NAD(P)+): KPHS_23930.
2-Oxoglutarate <=> Succinyl-CoA. 2-Oxoglutarate + CoA + NAD+ <=> Succinyl-CoA + CO2 + NADH + H+ (R08549, EC 1.2.1.105). Catalysed by 2-oxoglutarate dehydrogenase E1 component: KPHS_15690; dihydrolipoyl dehydrogenase: KPHS_08400, KPHS_09950; 2-oxoglutarate dehydrogenase E2 component (dihydrolipoamide succinyltransferase): KPHS_15700.
4-Aminobutanoate <=> Succinate semialdehyde. 4-Aminobutanoate + 2-Oxoglutarate <=> Succinate semialdehyde + L-Glutamate (R01648, EC 2.6.1.19). Catalysed by 4-aminobutyrate aminotransferase: KPHS_49790; 4-aminobutyrate aminotransferase / (S)-3-amino-2-methylpropionate transaminase / 5-aminovalerate transaminase: KPHS_09810.
L-Glutamate <=> L-Glutamyl-tRNA(Glu). tRNA(Glu) + L-Glutamate + ATP <=> L-Glutamyl-tRNA(Glu) + Diphosphate + AMP (R05578, EC 6.1.1.17). Catalysed by glutamyl-tRNA synthetase: KPHS_38200.
L-Glutamyl-tRNA(Glu) <=> (S)-4-Amino-5-oxopentanoate. L-Glutamyl-tRNA(Glu) + NADPH + H+ <=> (S)-4-Amino-5-oxopentanoate + tRNA(Glu) + NADP+ (R04109, EC 1.2.1.70). Catalysed by glutamyl-tRNA reductase: KPHS_32340.
(S)-4-Amino-5-oxopentanoate <=> 5-Aminolevulinate. 5-Aminolevulinate <=> (S)-4-Amino-5-oxopentanoate (R02272, EC 5.4.3.8). Catalysed by glutamate-1-semialdehyde 2,1-aminomutase: KPHS_09030.
5-Aminolevulinate <=> Porphobilinogen. 2 5-Aminolevulinate <=> Porphobilinogen + 2 H2O (R00036, EC 4.2.1.24). Catalysed by porphobilinogen synthase: KPHS_10540.
Porphobilinogen <=> Hydroxymethylbilane. 4 Porphobilinogen + H2O <=> Hydroxymethylbilane + 4 Ammonia (R00084, EC 2.5.1.61). Catalysed by hydroxymethylbilane synthase: KPHS_01480.
Hydroxymethylbilane <=> Uroporphyrinogen III. Hydroxymethylbilane <=> Uroporphyrinogen III + H2O (R03165, EC 4.2.1.75). Catalysed by uroporphyrinogen-III synthase: KPHS_01470.
Uroporphyrinogen III <=> Precorrin 2. 2 S-Adenosyl-L-methionine + Uroporphyrinogen III <=> 2 S-Adenosyl-L-homocysteine + Precorrin 2 (R03194, EC 2.1.1.107). Catalysed by uroporphyrin-III C-methyltransferase / precorrin-2 dehydrogenase / sirohydrochlorin ferrochelatase: KPHS_41900, KPHS_49060; uroporphyrin-III C-methyltransferase: KPHS_01460.
Precorrin 2 <=> Sirohydrochlorin. Precorrin 2 + NAD+ <=> Sirohydrochlorin + NADH + H+ (R03947, EC 1.3.1.76). Catalysed by uroporphyrin-III C-methyltransferase / precorrin-2 dehydrogenase / sirohydrochlorin ferrochelatase: KPHS_41900, KPHS_49060.
Isocitrate <=> Glyoxylate. Isocitrate <=> Succinate + Glyoxylate (R00479, EC 4.1.3.1). Catalysed by isocitrate/methylisocitrate lyase: KPHS_02300.
3-Phospho-D-glycerate <=> 3-Phosphonooxypyruvate. 3-Phospho-D-glycerate + NAD+ <=> 3-Phosphonooxypyruvate + NADH + H+ (R01513, EC 1.1.1.95). Catalysed by D-3-phosphoglycerate dehydrogenase / 2-oxoglutarate reductase: KPHS_09890, KPHS_14740, KPHS_44120.
Glycerone phosphate <=> Methylglyoxal. Glycerone phosphate <=> Methylglyoxal + Orthophosphate (R01016, EC 4.2.3.3). Catalysed by methylglyoxal synthase: KPHS_18710.
D-Ribose 5-phosphate <=> 5-Phospho-alpha-D-ribose 1-diphosphate. ATP + D-Ribose 5-phosphate <=> AMP + 5-Phospho-alpha-D-ribose 1-diphosphate (R01049, EC 2.7.6.1). Catalysed by ribose-phosphate pyrophosphokinase: KPHS_32370.
Glutaconyl-1-CoA <=> Crotonoyl-CoA. Glutaconyl-1-CoA <=> Crotonoyl-CoA + CO2 (R03028, EC 1.3.8.6, 7.2.4.5). Catalysed by carboxybiotin decarboxylase: KPHS_07400.
L-Serine <=> O-Acetyl-L-serine. L-Serine + Acetyl-CoA <=> O-Acetyl-L-serine + CoA (R00586, EC 2.3.1.30). Catalysed by serine O-acetyltransferase: KPHS_51110.
Hydrogen sulfide + O-Acetyl-L-serine <=> Acetate + L-Cysteine. O-Acetyl-L-serine + Hydrogen sulfide <=> L-Cysteine + Acetate (R00897, EC 2.5.1.47). Catalysed by cysteine synthase: KPHS_38280.
L-Serine <=> 5,10-Methylenetetrahydromethanopterin. L-Serine + 5,6,7,8-Tetrahydromethanopterin <=> 5,10-Methylenetetrahydromethanopterin + Glycine + H2O (R09099, EC 2.1.2.1). Catalysed by glycine hydroxymethyltransferase: KPHS_39470.
2-Phospho-D-glycerate <=> 3-Phospho-D-glycerate (R01518, EC 5.4.2.11, 5.4.2.12). Catalysed by 2,3-bisphosphoglycerate-dependent phosphoglycerate mutase: KPHS_15910; 2,3-bisphosphoglycerate-independent phosphoglycerate mutase: KPHS_51160; 2,3-bisphosphoglycerate-dependent phosphoglycerate mutase: KPHS_07030.
alpha-D-Glucose 6-phosphate <=> beta-D-Fructose 6-phosphate (R02740, EC 5.3.1.9). Catalysed by glucose-6-phosphate isomerase: KPHS_02470.
Toluate <=> cis-1,2-Dihydroxy-4-methylcyclohexa-3,5-diene-1-carboxylate. Toluate + Oxygen + NADPH + H+ <=> cis-1,2-Dihydroxy-4-methylcyclohexa-3,5-diene-1-carboxylate + NADP+ (R05291, EC 1.14.12.-). Catalysed by benzoate/toluate 1,2-dioxygenase subunit alpha: KPHS_28420; benzoate/toluate 1,2-dioxygenase subunit beta: KPHS_28410; benzoate/toluate 1,2-dioxygenase reductase component: KPHS_28400.
cis-1,2-Dihydroxy-4-methylcyclohexa-3,5-diene-1-carboxylate <=> 4-Methylcatechol. cis-1,2-Dihydroxy-4-methylcyclohexa-3,5-diene-1-carboxylate + NADP+ <=> 4-Methylcatechol + CO2 + NADPH + H+ (R05293, EC 1.3.1.67). Catalysed by dihydroxycyclohexadiene carboxylate dehydrogenase: KPHS_28390.
4-Hydroxybenzoate <=> Phenol. 4-Hydroxybenzoate <=> Phenol + CO2 (R01238, EC 4.1.1.61). Catalysed by vanillate/4-hydroxybenzoate decarboxylase subunit C: KPHS_41720; flavin prenyltransferase: KPHS_37700, KPHS_41730; vanillate/4-hydroxybenzoate decarboxylase subunit D: KPHS_41710.
3,4-Dihydroxybenzoate <=> 3-Carboxy-cis,cis-muconate. 3,4-Dihydroxybenzoate + Oxygen <=> 3-Carboxy-cis,cis-muconate (R01631, EC 1.13.11.3). Catalysed by protocatechuate 3,4-dioxygenase, alpha subunit: KPHS_29270; protocatechuate 3,4-dioxygenase, beta subunit: KPHS_29260.
Formate <=> CO2. Formate + NAD+ <=> H+ + CO2 + NADH (R00519, EC 1.17.1.9). Catalysed by formate dehydrogenase major subunit: KPHS_00400, KPHS_00410; formate dehydrogenase iron-sulfur subunit: KPHS_00390; formate dehydrogenase subunit gamma: KPHS_00380.
4-Hydroxybenzoate <=> 3,4-Dihydroxybenzoate. 4-Hydroxybenzoate + Oxygen + NADPH + H+ <=> 3,4-Dihydroxybenzoate + NADP+ + H2O (R01298, EC 1.14.13.2). Catalysed by p-hydroxybenzoate 3-monooxygenase: KPHS_06700.
Benzoate <=> (1R,6S)-1,6-Dihydroxycyclohexa-2,4-diene-1-carboxylate. Benzoate + NADPH + H+ + Oxygen <=> (1R,6S)-1,6-Dihydroxycyclohexa-2,4-diene-1-carboxylate + NADP+ (R05622, EC 1.14.12.10). Catalysed by benzoate/toluate 1,2-dioxygenase subunit alpha: KPHS_28420; benzoate/toluate 1,2-dioxygenase subunit beta: KPHS_28410; benzoate/toluate 1,2-dioxygenase reductase component: KPHS_28400.
S-(Hydroxymethyl)glutathione <=> S-Formylglutathione. S-(Hydroxymethyl)glutathione + NAD+ <=> S-Formylglutathione + NADH + H+ (R06983, EC 1.1.1.284). Catalysed by S-(hydroxymethyl)glutathione dehydrogenase / alcohol dehydrogenase: KPHS_29300.
S-Formylglutathione <=> Formate. S-Formylglutathione + H2O <=> Formate + Glutathione (R00527, EC 3.1.2.12). Catalysed by S-formylglutathione hydrolase: KPHS_36550.
3-Hydroxybenzaldehyde <=> 3-Hydroxybenzoate. 3-Hydroxybenzaldehyde + NAD+ + H2O <=> 3-Hydroxybenzoate + NADH + H+ (R07667, EC 1.2.1.28). Catalysed by benzaldehyde dehydrogenase (NAD): KPHS_28930.
4-Hydroxybenzaldehyde <=> 4-Hydroxybenzoate. 4-Hydroxybenzaldehyde + NAD+ + H2O <=> 4-Hydroxybenzoate + NADH + H+ (R01293, EC 1.2.1.28). Catalysed by benzaldehyde dehydrogenase (NAD): KPHS_28930.
D-Gluconic acid <=> 6-Phospho-D-gluconate. ATP + D-Gluconic acid <=> ADP + 6-Phospho-D-gluconate (R01737, EC 2.7.1.12). Catalysed by gluconokinase: KPHS_49540.
D-Gluconic acid <=> 2-Keto-D-gluconic acid. D-Gluconic acid + NADP+ <=> 2-Keto-D-gluconic acid + NADPH + H+ (R01739, EC 1.1.1.215). Catalysed by glyoxylate/hydroxypyruvate/2-ketogluconate reductase: KPHS_50740.
D-Gluconic acid <=> 2-Keto-D-gluconic acid. D-Gluconic acid + FAD <=> 2-Keto-D-gluconic acid + FADH2 (R01741, EC 1.1.99.3). Catalysed by gluconate 2-dehydrogenase alpha chain: KPHS_30620; gluconate 2-dehydrogenase gamma chain: KPHS_30630; gluconate 2-dehydrogenase (acceptor) , cytochrome c subunit: KPHS_30610.
2-Dehydro-3-deoxy-D-gluconate <=> (4S)-4,6-Dihydroxy-2,5-dioxohexanoate. 2-Dehydro-3-deoxy-D-gluconate + NAD+ <=> (4S)-4,6-Dihydroxy-2,5-dioxohexanoate + NADH + H+ (R01542, EC 1.1.1.127). Catalysed by 2-dehydro-3-deoxy-D-gluconate 5-dehydrogenase: KPHS_21400, KPHS_43310.
L-Aspartate 4-semialdehyde <=> (2S,4S)-4-Hydroxy-2,3,4,5-tetrahydrodipicolinate. L-Aspartate 4-semialdehyde + Pyruvate <=> (2S,4S)-4-Hydroxy-2,3,4,5-tetrahydrodipicolinate + H2O (R10147, EC 4.3.3.7). Catalysed by 4-hydroxy-tetrahydrodipicolinate synthase: KPHS_25570, KPHS_34300, KPHS_38840.
L-2,4-Diaminobutanoate <=> 1,3-Diaminopropane. L-2,4-Diaminobutanoate <=> 1,3-Diaminopropane + CO2 (R07650, EC 4.1.1.86). Catalysed by L-2,4-diaminobutyrate decarboxylase: KPHS_27570.
2-Oxohept-3-enedioate <=> 2,4-Dihydroxyhept-2-enedioate. 2-Oxohept-3-enedioate + H2O <=> 2,4-Dihydroxyhept-2-enedioate (R04132, EC 4.2.1.-). Catalysed by 2-oxo-hept-3-ene-1,7-dioate hydratase: KPHS_06300.
3-Hydroxypimeloyl-CoA <=> 3-Oxopimeloyl-CoA. 3-Hydroxypimeloyl-CoA + NAD+ <=> 3-Oxopimeloyl-CoA + NADH + H+ (R05305, EC 1.1.1.35). Catalysed by 3-hydroxyacyl-CoA dehydrogenase / enoyl-CoA hydratase / 3-hydroxybutyryl-CoA epimerase: KPHS_37920; 3-hydroxyacyl-CoA dehydrogenase / enoyl-CoA hydratase / 3-hydroxybutyryl-CoA epimerase / enoyl-CoA isomerase: KPHS_01860.
3-Oxopimeloyl-CoA <=> Glutaryl-CoA. 3-Oxopimeloyl-CoA + CoA <=> Glutaryl-CoA + Acetyl-CoA (R05586, EC 2.3.1.16). Catalysed by acetyl-CoA acyltransferase: KPHS_01850, KPHS_37930.
5-Hydroxyisourate <=> 5-Hydroxy-2-oxo-4-ureido-2,5-dihydro-1H-imidazole-5-carboxylate. 5-Hydroxyisourate + H2O <=> 5-Hydroxy-2-oxo-4-ureido-2,5-dihydro-1H-imidazole-5-carboxylate (R06601, EC 3.5.2.17). Catalysed by 5-hydroxyisourate hydrolase: KPHS_12940, KPHS_26000.
5-Hydroxy-2-oxo-4-ureido-2,5-dihydro-1H-imidazole-5-carboxylate <=> (S)-Allantoin. 5-Hydroxy-2-oxo-4-ureido-2,5-dihydro-1H-imidazole-5-carboxylate <=> (S)-Allantoin + CO2 (R06604, EC 4.1.1.97). Catalysed by 2-oxo-4-hydroxy-4-carboxy-5-ureidoimidazoline decarboxylase: KPHS_25990.
(S)-Allantoin <=> Allantoate. (S)-Allantoin + H2O <=> Allantoate (R02425, EC 3.5.2.5). Catalysed by allantoinase: KPHS_27410.
Urea <=> HCO3- + Ammonia. Urea + 2 H2O <=> HCO3- + 2 Ammonia (R13420, EC 3.5.1.5). Catalysed by urease subunit alpha: KPHS_45980; urease subunit beta: KPHS_45970; urease subunit gamma: KPHS_45960.
Ammonia <=> L-Glutamine. ATP + L-Glutamate + Ammonia <=> ADP + Orthophosphate + L-Glutamine (R00253, EC 6.3.1.2). Catalysed by glutamine synthetase: KPHS_00270.
Allantoate <=> (S)-Ureidoglycine. Allantoate + H2O <=> (S)-Ureidoglycine + Ammonia + CO2 (R02423, EC 3.5.3.9). Catalysed by allantoate deiminase: KPHS_27100.
(S)-Allantoin <=> (R)(-)-Allantoin (R03925, EC 5.1.99.3). Catalysed by allantoin racemase: KPHS_27420.
Urate <=> 5-Hydroxyisourate. Urate + NADH + H+ + Oxygen <=> 5-Hydroxyisourate + NAD+ + H2O (R09514, EC 1.14.13.113). Catalysed by FAD-dependent urate hydroxylase: KPHS_25970.
Dimethyl sulfide <=> Dimethyl sulfoxide. Dimethyl sulfide + Menaquinone + H2O <=> Dimethyl sulfoxide + Menaquinol (R09501, EC 1.8.5.3). Catalysed by anaerobic dimethyl sulfoxide reductase subunit A: KPHS_18050; anaerobic dimethyl sulfoxide reductase subunit B: KPHS_18060, KPHS_24910; anaerobic dimethyl sulfoxide reductase subunit C: KPHS_18070.
3'-Phosphoadenylyl sulfate <=> Adenylyl sulfate. 3'-Phosphoadenylyl sulfate + H2O <=> Adenylyl sulfate + Orthophosphate (R00508, EC 3.1.3.7). Catalysed by 3'(2'), 5'-bisphosphate nucleotidase: KPHS_04530.
O-Succinyl-L-homoserine + Hydrogen sulfide <=> L-Homocysteine + Succinate (R01288, EC 2.5.1.48). Catalysed by cystathionine gamma-synthase: KPHS_00860.
3-Oxoadipate <=> 3-Oxoadipyl-CoA. Succinyl-CoA + 3-Oxoadipate <=> Succinate + 3-Oxoadipyl-CoA (R02990, EC 2.8.3.6). Catalysed by 3-oxoadipate CoA-transferase, alpha subunit: KPHS_24460; 3-oxoadipate CoA-transferase, beta subunit: KPHS_24470.
Thiosulfate <=> Sulfite. Thiosulfate + Cyanide ion <=> Sulfite + Thiocyanate (R01931, EC 2.8.1.1). Catalysed by thiosulfate/3-mercaptopyruvate sulfurtransferase: KPHS_39230; thiosulfate sulfurtransferase: KPHS_49430.
Parapyruvate <=> Pyruvate. Parapyruvate <=> 2 Pyruvate (R00008, EC 4.1.3.17). Catalysed by 4-hydroxy-4-methyl-2-oxoglutarate aldolase: KPHS_52180.
D-Glucose 1-phosphate <=> UDP-glucose. UTP + D-Glucose 1-phosphate <=> Diphosphate + UDP-glucose (R00289, EC 2.7.7.9). Catalysed by UTP--glucose-1-phosphate uridylyltransferase: KPHS_31990, KPHS_35740.
UDP-glucose <=> UDP-glucuronate. UDP-glucose + H2O + 2 NAD+ <=> UDP-glucuronate + 2 NADH + 2 H+ (R00286, EC 1.1.1.22). Catalysed by UDPglucose 6-dehydrogenase: KPHS_35540.
4-Carboxy-4-hydroxy-2-oxoadipate <=> Pyruvate + Oxaloacetate. 4-Carboxy-4-hydroxy-2-oxoadipate <=> Oxaloacetate + Pyruvate (R00350, EC 4.1.3.17). Catalysed by 4-hydroxy-4-methyl-2-oxoglutarate aldolase: KPHS_52180.
O-Phospho-L-serine <=> L-Serine. O-Phospho-L-serine + H2O <=> L-Serine + Orthophosphate (R00582, EC 3.1.3.3). Catalysed by phosphoserine phosphatase: KPHS_06960.
(R)-Lactate <=> Pyruvate. (R)-Lactate + NAD+ <=> Pyruvate + NADH + H+ (R00704, EC 1.1.1.28). Catalysed by D-lactate dehydrogenase (quinone): KPHS_36330; D-lactate dehydrogenase: KPHS_23560.
